A KEGG organism pathway
Organism: Mycobacterium tuberculosis CAS/NITR204 (Prokaryotes > Bacteria > Actinomycetota > Mycobacterium)
Projected from a reference pathway through KEGG orthologs, so not all of it need apply to this organism.

Reaction sequence 1
(1) Pyruvate => (S)-2-Acetolactate. (S)-2-Acetolactate + CO2 <=> 2 Pyruvate (R00226, EC 2.2.1.6). Catalysed by acetolactate synthase I/II/III large subunit: J113_24265, J113_24270; acetolactate synthase I/III small subunit: ilvH (J113_20920).
(2) (S)-2-Acetolactate <=> 3-Hydroxy-3-methyl-2-oxobutanoic acid (R05071, EC 1.1.1.86). Catalysed by ketol-acid reductoisomerase: J113_20915.
(3) 3-Hydroxy-3-methyl-2-oxobutanoic acid <=> (R)-2,3-Dihydroxy-3-methylbutanoate. (R)-2,3-Dihydroxy-3-methylbutanoate + NADP+ <=> 3-Hydroxy-3-methyl-2-oxobutanoic acid + NADPH + H+ (R04440, EC 1.1.1.86). Catalysed by ketol-acid reductoisomerase: J113_20915.
  Alternative to steps 2-3: (S)-2-Acetolactate => (R)-2,3-Dihydroxy-3-methylbutanoate. (R)-2,3-Dihydroxy-3-methylbutanoate + NADP+ <=> (S)-2-Acetolactate + NADPH + H+ (R04439, EC 1.1.1.86). Catalysed by ketol-acid reductoisomerase: J113_20915.
(4) (R)-2,3-Dihydroxy-3-methylbutanoate => 3-Methyl-2-oxobutanoic acid. (R)-2,3-Dihydroxy-3-methylbutanoate <=> 3-Methyl-2-oxobutanoic acid + H2O (R04441, EC 4.2.1.9). Catalysed by dihydroxy-acid dehydratase: J113_01340.
(5) 3-Methyl-2-oxobutanoic acid => L-Valine. L-Valine + 2-Oxoglutarate <=> 3-Methyl-2-oxobutanoic acid + L-Glutamate (R01214, EC 2.6.1.42). Catalysed by branched-chain amino acid aminotransferase: J113_15330.
(6) New starting compound: 2-Oxobutanoate => (S)-2-Aceto-2-hydroxybutanoate. Pyruvate + 2-Oxobutanoate <=> (S)-2-Aceto-2-hydroxybutanoate + CO2 (R08648, EC 2.2.1.6). Catalysed by acetolactate synthase I/II/III large subunit: J113_24265, J113_24270; acetolactate synthase I/III small subunit: ilvH.
(7) (S)-2-Aceto-2-hydroxybutanoate <=> (R)-3-Hydroxy-3-methyl-2-oxopentanoate (R05069, EC 1.1.1.86). Catalysed by ketol-acid reductoisomerase: J113_20915.
(8) (R)-3-Hydroxy-3-methyl-2-oxopentanoate <=> (R)-2,3-Dihydroxy-3-methylpentanoate. (R)-2,3-Dihydroxy-3-methylpentanoate + NADP+ <=> (R)-3-Hydroxy-3-methyl-2-oxopentanoate + NADPH + H+ (R05068, EC 1.1.1.86). Catalysed by ketol-acid reductoisomerase: J113_20915.
(9) (R)-2,3-Dihydroxy-3-methylpentanoate => (S)-3-Methyl-2-oxopentanoic acid. (R)-2,3-Dihydroxy-3-methylpentanoate <=> (S)-3-Methyl-2-oxopentanoic acid + H2O (R05070, EC 4.2.1.9). Catalysed by dihydroxy-acid dehydratase: J113_01340.
(10) (S)-3-Methyl-2-oxopentanoic acid => L-Isoleucine. L-Isoleucine + 2-Oxoglutarate <=> (S)-3-Methyl-2-oxopentanoic acid + L-Glutamate (R02199, EC 2.6.1.42). Catalysed by branched-chain amino acid aminotransferase: J113_15330.

Reaction sequence 2
(1) 3-Methyl-2-oxobutanoic acid + Acetyl-CoA => alpha-Isopropylmalate. alpha-Isopropylmalate + CoA <=> Acetyl-CoA + 3-Methyl-2-oxobutanoic acid + H2O (R01213, EC 2.3.3.13). Catalysed by 2-isopropylmalate synthase: J113_25885.
(2) alpha-Isopropylmalate <=> (2R,3S)-3-Isopropylmalate. alpha-Isopropylmalate <=> 2-Isopropylmaleate + H2O (R03968, EC 4.2.1.33). Catalysed by 3-isopropylmalate/(R)-2-methylmalate dehydratase large subunit: J113_20820; 3-isopropylmalate/(R)-2-methylmalate dehydratase small subunit: leuD (J113_20815). Then: (2R,3S)-3-Isopropylmalate <=> 2-Isopropylmaleate + H2O (R04001, EC 4.2.1.33). Catalysed by 3-isopropylmalate/(R)-2-methylmalate dehydratase large subunit: J113_20820; 3-isopropylmalate/(R)-2-methylmalate dehydratase small subunit: leuD.
(3) (2R,3S)-3-Isopropylmalate => 4-Methyl-2-oxopentanoate. (2R,3S)-3-Isopropylmalate + NAD+ <=> (2S)-2-Isopropyl-3-oxosuccinate + NADH + H+ (R04426, EC 1.1.1.85). Catalysed by 3-isopropylmalate dehydrogenase: J113_20860. Then: 4-Methyl-2-oxopentanoate + CO2 <=> (2S)-2-Isopropyl-3-oxosuccinate (R01652). Non-enzymatic.

Reaction sequence 3 (genes listed for only part of it)
(1) Pyruvate => (R)-2-Methylmalate. Reaction R07399. No gene is listed for this step.
(2) (R)-2-Methylmalate => 2-Methylmaleate. (R)-2-Methylmalate <=> 2-Methylmaleate + H2O (R03896, EC 4.2.1.35). Catalysed by 3-isopropylmalate/(R)-2-methylmalate dehydratase large subunit: J113_20820; 3-isopropylmalate/(R)-2-methylmalate dehydratase small subunit: leuD.
(3) 2-Methylmaleate => D-erythro-3-Methylmalate. 2-Methylmaleate + H2O <=> D-erythro-3-Methylmalate (R03898, EC 4.2.1.35). Catalysed by 3-isopropylmalate/(R)-2-methylmalate dehydratase large subunit: J113_20820; 3-isopropylmalate/(R)-2-methylmalate dehydratase small subunit: leuD.
(4) D-erythro-3-Methylmalate => 2-Oxobutanoate. 2-Oxobutanoate + CO2 + NADH + H+ <=> D-erythro-3-Methylmalate + NAD+ (R00994, EC 1.1.1.85). Catalysed by 3-isopropylmalate dehydrogenase: J113_20860.

Further reactions
  3-Methyl-2-oxobutanoic acid <=> L-Valine. L-Valine + Pyruvate <=> 3-Methyl-2-oxobutanoic acid + L-Alanine (R01215, EC 2.6.1.66). Catalysed by alanine-synthesizing transaminase: J113_02420.
  L-Leucine <=> 4-Methyl-2-oxopentanoate. L-Leucine + 2-Oxoglutarate <=> 4-Methyl-2-oxopentanoate + L-Glutamate (R01090, EC 2.6.1.42). Catalysed by branched-chain amino acid aminotransferase: J113_15330.

The pathway described above: Valine, leucine and isoleucine biosynthesis - Mycobacterium tuberculosis CAS/NITR204
KEGG pathway mtuc00290
Class: Metabolism > Amino acid metabolism

Modules complete in this genome
  Valine/isoleucine biosynthesis, pyruvate => valine / 2-oxobutanoate => isoleucine (M00019)
  Leucine biosynthesis, 2-oxoisovalerate => 2-oxoisocaproate (M00432)
